Novobiocin biosynthesis in Ruminococcus torques L2-14
Subsystem of Path2Models BMID000000142682, a genome-scale metabolic model of Ruminococcus torques L2-14. It holds 2 reactions and 3 genes.
The model assigns no subsystems; reactions are grouped by the KEGG pathway of their KEGG reaction, so a group may be only a fragment of its pathway. Arrows are two-way because the pipeline did not curate directions.

reaction | equation | compartment | EC | gene rule | PMID
L-tyrosine:2-oxoglutarate aminotransferase | 2-oxoglutarate + L-tyrosine zwitterion <=> 3-(4-hydroxyphenyl)pyruvate + L-glutamate | intracellular | 2.6.1.1, 2.6.1.5, 2.6.1.57, 2.6.1.9 | RTO_17910 or RTO_17920 | -
Prephenate:NAD+ oxidoreductase(decarboxylating) | prephenate + NAD(+) <=> NADH(2-) + CO(2) + 3-(4-hydroxyphenyl)pyruvate | intracellular | 1.3.1.12, 1.3.1.43, 1.3.1.52 | RTO_04730 | -

Genes: RTO_17910, RTO_17920, RTO_04730